# Cardiolipin Biosynthesis CL(i-13:0/i-16:0/i-16:0/i-21:0) (SMP0058380, PW059305)

Organism: Homo sapiens
Category: Disease

## Summary
Cardiolipin (CL) is an important component of the inner mitochondrial membrane where it constitutes about 20% of the total lipid composition. It is essential for the optimal function of numerous enzymes that are involved in mitochondrial energy metabolism. (Wikipedia) Cardiolipin biosynthesis occurs mainly in the mitochondria, but there also exists an alternative synthesis route for CDP-diacylglycerol that takes place in the endoplasmic reticulum. This second route may supplement this pathway. All membrane-localized enzymes are coloured dark green in the image. First, dihydroxyacetone phosphate (or glycerone phosphate) from glycolysis is used by the cytosolic enzyme glycerol-3-phosphate dehydrogenase [NAD(+)] to synthesize sn-glycerol 3-phosphate. Second, the mitochondrial outer membrane enzyme glycerol-3-phosphate acyltransferase esterifies an acyl-group to the sn-1 position of sn-glycerol 3-phosphate to form 1-acyl-sn-glycerol 3-phosphate (lysophosphatidic acid or LPA). Third, the enzyme 1-acyl-sn-glycerol-3-phosphate acyltransferase converts LPA into phosphatidic acid (PA or 1,2-diacyl-sn-glycerol 3-phosphate) by esterifying an acyl-group to the sn-2 position of the glycerol backbone. PA is then transferred to the inner mitochondrial membrane to continue cardiolipin synthesis. Fourth, magnesium-dependent phosphatidate cytidylyltransferase catalyzes the conversion of PA into CDP-diacylglycerol. Fifth, CDP-diacylglycerol--glycerol-3-phosphate 3-phosphatidyltransferase synthesizes phosphatidylglycerophosphate (PGP). Sixth, phosphatidylglycerophosphatase and protein-tyrosine phosphatase dephosphorylates PGP to form phosphatidylglycerol (PG). Last, cardiolipin synthase catalyzes the synthesis of cardiolipin by transferring a phosphatidyl group from a second CDP-diacylglycerol to PG. It requires a divalent metal cation cofactor. Newly synthesized cardiolipins undergo remodeling, a process carried out by the enzyme tafazzin. A mutated tafazzin gene disrupts this post-synthetic remodeling and causes Barth syndrome (BTHS), an X-linked human disease (PMID: 16973164). BTHS patients seem to lack acyl specificity and consequently, many potential cardiolipin species can exist (PMID: 16226238).

## Reactions and transport
1. NADH + Dihydroxyacetone phosphate + Hydrogen Ion => NAD + Glycerol 3-phosphate; enzyme: Glycerol-3-phosphate dehydrogenase [NAD(+)], cytoplasmic (GPD1)
2. Isotridecanoyl-CoA + Glycerol 3-phosphate => Coenzyme A + LPA(i-13:0/0:0); enzyme: Glycerol-3-phosphate acyltransferase 1, mitochondrial (GPAM)
3. LPA(i-13:0/0:0) + Isohexadecanoyl-CoA => Coenzyme A + PA(i-13:0/i-16:0); enzyme: 1-acyl-sn-glycerol-3-phosphate acyltransferase epsilon (AGPAT5)
4. PA(i-13:0/i-16:0) + Cytidine triphosphate => CDP-DG(i-13:0/i-16:0) + Pyrophosphate; enzyme: Phosphatidate cytidylyltransferase 2 (CDS2); EC 2.7.7.41
5. CDP-DG(i-13:0/i-16:0) + Glycerol 3-phosphate => Cytidine monophosphate + PGP(i-13:0/i-16:0); enzyme: CDP-diacylglycerol--glycerol-3-phosphate 3-phosphatidyltransferase, mitochondrial (PGS1); EC 2.7.8.5
6. Water + PGP(i-13:0/i-16:0) => PG(i-13:0/i-16:0) + Phosphate; enzyme: Phosphatidylglycerophosphatase and protein-tyrosine phosphatase 1 (PTPMT1)
7. PG(i-13:0/i-16:0) + CDP-DG(i-16:0/i-21:0) => Cytidine monophosphate + CL(i-13:0/i-16:0/i-16:0/i-21:0); enzyme: Cardiolipin synthase (CRLS1)

## Linked pathways
Glycolysis via Dihydroxyacetone phosphate

## Proteins
Phosphatidate cytidylyltransferase 2 (CDS2, O95674); Cardiolipin synthase (CRLS1, Q9UJA2); CDP-diacylglycerol--glycerol-3-phosphate 3-phosphatidyltransferase, mitochondrial (PGS1, Q32NB8); Glycerol-3-phosphate acyltransferase 1, mitochondrial (GPAM, Q9HCL2); Glycerol-3-phosphate dehydrogenase [NAD(+)], cytoplasmic (GPD1, P21695); Phosphatidylglycerophosphatase and protein-tyrosine phosphatase 1 (PTPMT1, Q8WUK0); 1-acyl-sn-glycerol-3-phosphate acyltransferase epsilon (AGPAT5, Q9NUQ2)

## Metabolites
CDP-DG(i-13:0/i-16:0); CDP-DG(i-16:0/i-21:0); CL(i-13:0/i-16:0/i-16:0/i-21:0); Coenzyme A; Cytidine monophosphate; Cytidine triphosphate; Dihydroxyacetone phosphate; Glycerol 3-phosphate; Hydrogen Ion; Isohexadecanoyl-CoA; Isotridecanoyl-CoA; LPA(i-13:0/0:0); NAD; NADH; PA(i-13:0/i-16:0); PG(i-13:0/i-16:0); PGP(i-13:0/i-16:0); Phosphate; Pyrophosphate; Water

## References
PMID 16678169, PMID 21173190, PMID 22409430, PMID 18238778, PMID 16460752, PMID 24549054, PMID 7772607, PMID 14702039, PMID 17974005